A KEGG organism pathway
Organism: Nitratidesulfovibrio vulgaris DP4 (Prokaryotes > Bacteria > Thermodesulfobacteriota > Nitratidesulfovibrio)
The steps and any description are KEGG's general ones. This genome's genes are matched to them by orthology.

## Reaction sequence 1
1. Chorismate => Anthranilate. Chorismate + Ammonia <=> Anthranilate + Pyruvate + H2O (R00985, EC 4.1.3.27). Catalysed by anthranilate synthase component I: Dvul_2472; anthranilate synthase component II: Dvul_2471. Alternatively: Chorismate + L-Glutamine <=> Anthranilate + Pyruvate + L-Glutamate (R00986, EC 4.1.3.27). Catalysed by anthranilate synthase component I: Dvul_2472; anthranilate synthase component II: Dvul_2471.
2. Anthranilate <=> N-(5-Phospho-D-ribosyl)anthranilate. N-(5-Phospho-D-ribosyl)anthranilate + Diphosphate <=> Anthranilate + 5-Phospho-alpha-D-ribose 1-diphosphate (R01073, EC 2.4.2.18). Catalysed by anthranilate phosphoribosyltransferase: Dvul_2470.
3. N-(5-Phospho-D-ribosyl)anthranilate <=> 1-(2-Carboxyphenylamino)-1-deoxy-D-ribulose 5-phosphate (R03509, EC 5.3.1.24). Catalysed by phosphoribosylanthranilate isomerase: Dvul_0752.
4. 1-(2-Carboxyphenylamino)-1-deoxy-D-ribulose 5-phosphate <=> Indoleglycerol phosphate. 1-(2-Carboxyphenylamino)-1-deoxy-D-ribulose 5-phosphate <=> Indoleglycerol phosphate + CO2 + H2O (R03508, EC 4.1.1.48). Catalysed by indole-3-glycerol phosphate synthase: Dvul_2469.
5. Indoleglycerol phosphate <=> L-Tryptophan. L-Serine + Indoleglycerol phosphate <=> L-Tryptophan + D-Glyceraldehyde 3-phosphate + H2O (R02722, EC 4.2.1.20). Catalysed by tryptophan synthase alpha chain: Dvul_2466; tryptophan synthase beta chain: Dvul_2467, Dvul_2876.

## Reaction sequence 2 (genes listed for only part of it)
1. Phosphoenolpyruvate + D-Erythrose 4-phosphate => 2-Dehydro-3-deoxy-D-arabino-heptonate 7-phosphate. Reaction R01826. No gene is listed for this step.
2. 2-Dehydro-3-deoxy-D-arabino-heptonate 7-phosphate => 3-Dehydroquinate. Reaction R03083. No gene is listed for this step.
3. 3-Dehydroquinate <=> 3-Dehydroshikimate. 3-Dehydroquinate <=> 3-Dehydroshikimate + H2O (R03084, EC 4.2.1.10). Catalysed by 3-dehydroquinate dehydratase II: Dvul_1422.
4. 3-Dehydroshikimate <=> Shikimate. Reaction R02413. No gene is listed for this step.
5. Shikimate => Shikimate 3-phosphate. ATP + Shikimate <=> ADP + Shikimate 3-phosphate (R02412, EC 2.7.1.71). Catalysed by shikimate kinase: Dvul_0723, Dvul_2092.
6. Shikimate 3-phosphate <=> 5-O-(1-Carboxyvinyl)-3-phosphoshikimate. Phosphoenolpyruvate + Shikimate 3-phosphate <=> Orthophosphate + 5-O-(1-Carboxyvinyl)-3-phosphoshikimate (R03460, EC 2.5.1.19). Catalysed by 3-phosphoshikimate 1-carboxyvinyltransferase: Dvul_2474.
7. 5-O-(1-Carboxyvinyl)-3-phosphoshikimate => Chorismate. 5-O-(1-Carboxyvinyl)-3-phosphoshikimate <=> Chorismate + Orthophosphate (R01714, EC 4.2.3.5). Catalysed by chorismate synthase: Dvul_2090.

## Reaction sequence 3
1. Chorismate <=> Prephenate (R01715, EC 5.4.99.5). Catalysed by chorismate mutase / prephenate dehydratase: Dvul_2475.
2. Prephenate <=> 3-(4-Hydroxyphenyl)pyruvate. Prephenate + NAD+ <=> 3-(4-Hydroxyphenyl)pyruvate + CO2 + NADH + H+ (R01728, EC 1.3.1.12). Catalysed by prephenate dehydrogenase: Dvul_2473.
3. 3-(4-Hydroxyphenyl)pyruvate <=> L-Tyrosine. L-Tyrosine + 2-Oxoglutarate <=> 3-(4-Hydroxyphenyl)pyruvate + L-Glutamate (R00734, EC 2.6.1.1, 2.6.1.9). Catalysed by aspartate aminotransferase: Dvul_0165; histidinol-phosphate aminotransferase: Dvul_1964; aspartate aminotransferase: Dvul_2140.

## Further reactions
Prephenate => Phenylpyruvate. Prephenate <=> Phenylpyruvate + H2O + CO2 (R01373, EC 4.2.1.51). Catalysed by chorismate mutase / prephenate dehydratase: Dvul_2475.
Phenylpyruvate <=> L-Phenylalanine. L-Phenylalanine + 2-Oxoglutarate <=> Phenylpyruvate + L-Glutamate (R00694, EC 2.6.1.1, 2.6.1.9). Catalysed by aspartate aminotransferase: Dvul_0165; histidinol-phosphate aminotransferase: Dvul_1964; aspartate aminotransferase: Dvul_2140.
L-Arogenate => L-Phenylalanine. L-Arogenate <=> L-Phenylalanine + H2O + CO2 (R00691, EC 4.2.1.51). Catalysed by chorismate mutase / prephenate dehydratase: Dvul_2475.
Indoleglycerol phosphate <=> Indole. Indoleglycerol phosphate <=> Indole + D-Glyceraldehyde 3-phosphate (R02340, EC 4.2.1.20). Catalysed by tryptophan synthase alpha chain: Dvul_2466; tryptophan synthase beta chain: Dvul_2467, Dvul_2876.
Indole => L-Tryptophan. L-Serine + Indole <=> L-Tryptophan + H2O (R00674, EC 4.2.1.20). Catalysed by tryptophan synthase alpha chain: Dvul_2466; tryptophan synthase beta chain: Dvul_2467, Dvul_2876.
6-Deoxy-5-ketofructose 1-phosphate + L-Aspartate 4-semialdehyde => 2-Amino-3,7-dideoxy-D-threo-hept-6-ulosonic acid. L-Aspartate 4-semialdehyde + 6-Deoxy-5-ketofructose 1-phosphate <=> 2-Amino-3,7-dideoxy-D-threo-hept-6-ulosonic acid + Hydroxypyruvaldehyde phosphate (R08568, EC 2.2.1.10). Catalysed by fructose-bisphosphate aldolase / 2-amino-3,7-dideoxy-D-threo-hept-6-ulosonate synthase: Dvul_2477.
2-Amino-3,7-dideoxy-D-threo-hept-6-ulosonic acid => 3-Dehydroquinate. 2-Amino-3,7-dideoxy-D-threo-hept-6-ulosonic acid + H2O + NAD+ <=> 3-Dehydroquinate + Ammonia + NADH + H+ (R08569, EC 1.4.1.24). Catalysed by 3-dehydroquinate synthase II: Dvul_2476.

The pathway described above: Phenylalanine, tyrosine and tryptophan biosynthesis - Nitratidesulfovibrio vulgaris DP4
KEGG pathway dvl00400
Class: Metabolism > Amino acid metabolism

## Modules complete in this genome
Tryptophan biosynthesis, chorismate => tryptophan (M00023)
